Lipopolysaccharide biosynthesis - Mycobacterium avium subsp. paratuberculosis E93
KEGG pathway mavu00540
Organism: Mycobacterium avium subsp. paratuberculosis E93 (Prokaryotes > Bacteria > Actinomycetota > Mycobacterium)
Projected from a reference pathway through KEGG orthologs, so not all of it need apply to this organism.
Class: Metabolism > Glycan biosynthesis and metabolism

## Reactions
  Sedoheptulose 7-phosphate <=> D-glycero-beta-D-manno-Heptose 7-phosphate (R05645, EC 5.3.1.28). Catalysed by D-sedoheptulose 7-phosphate isomerase: RE97_02595, RE97_14540.
  D-glycero-beta-D-manno-Heptose 1,7-bisphosphate => D-glycero-beta-D-manno-Heptose 1-phosphate. D-glycero-beta-D-manno-Heptose 1,7-bisphosphate + H2O <=> D-glycero-beta-D-manno-Heptose 1-phosphate + Orthophosphate (R05647, EC 3.1.3.82). Catalysed by D-glycero-D-manno-heptose 1,7-bisphosphate phosphatase: RE97_14535.
  Sedoheptulose 7-phosphate <=> D-glycero-alpha-D-manno-Heptose 7-phosphate (R09769, EC 5.3.1.28). Catalysed by D-sedoheptulose 7-phosphate isomerase: RE97_02595, RE97_14540.
  D-glycero-alpha-D-manno-Heptose 7-phosphate => D-glycero-alpha-D-manno-Heptose 1,7-bisphosphate. D-glycero-alpha-D-manno-Heptose 7-phosphate + ATP <=> D-glycero-alpha-D-manno-Heptose 1,7-bisphosphate + ADP (R09770, EC 2.7.1.168). Catalysed by D-glycero-alpha-D-manno-heptose-7-phosphate kinase: RE97_14545.
  D-glycero-alpha-D-manno-Heptose 1,7-bisphosphate => D-glycero-alpha-D-manno-Heptose 1-phosphate. D-glycero-alpha-D-manno-Heptose 1,7-bisphosphate + H2O <=> D-glycero-alpha-D-manno-Heptose 1-phosphate + Orthophosphate (R09771, EC 3.1.3.83). Catalysed by D-glycero-D-manno-heptose 1,7-bisphosphate phosphatase: RE97_14535.

## Other genes on the map
  RE97_14455: polymerase [K02847; EC 2.4.99.26]
